Drug metabolism - other enzymes in an organism or community that the file does not name
Subsystem of model_synecho (BioSystemsUM/biomeneco), a genome-scale metabolic model of an organism or community that the file does not name. It holds 8 reactions and 9 genes.

1. 6-Mercaptopurine ribonucleoside triphosphate + H2O => 6-Thioinosine-5'-monophosphate + Diphosphate, EC 3.6.1.66
   6-Mercaptopurine ribonucleoside triphosphate + H2O => Diphosphate + 6-Thioinosine-5'-monophosphate + H+  (cytoplasmic)
   Genes: WP_010873155.1

2. ATP + 5-Fluorodeoxyuridine diphosphate <=> ADP + 5-Fluorodeoxyuridine triphosphate, EC 2.7.4.6
   ATP + H+ + 5-Fluorodeoxyuridine diphosphate <=> ADP + 5-Fluorodeoxyuridine triphosphate  (cytoplasmic)
   Genes: WP_010873220.1

3. Isoniazid + Hydrogen peroxide <=> Isonicotinoyl radical + Diimine + 2 H2O, EC 1.11.1.21, 1.11.2.2
   Isoniazid + Hydrogen peroxide + H+ <=> Diimine + 2 H2O + Isonicotinoyl radical  (cytoplasmic)
   Genes: WP_020861737.1

4. 5-Fluorodeoxyuridine diphosphate + Thioredoxin disulfide + H2O <=> 5-Fluorouridine diphosphate + Thioredoxin, EC 1.17.4.1
   Thioredoxin disulfide + H2O + 5-Fluorodeoxyuridine diphosphate <=> 5-Fluorouridine diphosphate + Thioredoxin  (cytoplasmic)
   Genes: WP_010872954.1 or WP_010874332.1

5. ATP + 5-Fluorouridine diphosphate <=> ADP + 5-Fluorouridine triphosphate, EC 2.7.4.6
   5-Fluorouridine diphosphate + ATP + H+ <=> ADP + 5-Fluorouridine triphosphate  (cytoplasmic)
   Genes: WP_010873220.1

6. 5'-Deoxy-5-fluorocytidine + H2O <=> 5'-Deoxy-5-fluorouridine + Ammonia, EC 3.5.4.5
   5'-Deoxy-5-fluorocytidine + H2O + H+ <=> 5'-Deoxy-5-fluorouridine + Ammonia  (cytoplasmic)
   Genes: WP_011153644.1 or WP_011153853.1

7. 6-Thioxanthine 5'-monophosphate + ATP + L-Glutamine + H2O => 6-Thioguanosine monophosphate + AMP + Diphosphate + L-Glutamate, EC 6.3.5.2
   L-Glutamine + ATP + H2O + 6-Thioxanthine 5'-monophosphate => Diphosphate + AMP + L-Glutamate + H+ + 6-Thioguanosine monophosphate  (cytoplasmic)
   Genes: WP_010873437.1

8. 5-FU + 5-Phospho-alpha-D-ribose 1-diphosphate => 5-Fluorouridine monophosphate + Diphosphate, EC 2.4.2.10
   5-FU + 5-Phospho-alpha-D-ribose 1-diphosphate + H+ => Diphosphate + 5-Fluorouridine monophosphate  (cytoplasmic)
   Genes: WP_010873305.1

Genes: WP_010873155.1, WP_010873220.1, WP_020861737.1, WP_010872954.1, WP_010874332.1, WP_011153644.1, WP_011153853.1, WP_010873437.1, WP_010873305.1